Histidine metabolism - Acinetobacter baumannii AB5075-UW
KEGG pathway aban00340
Organism: Acinetobacter baumannii AB5075-UW (Prokaryotes > Bacteria > other Gammaproteobacteria > Acinetobacter)
Genes are placed on KEGG's reference pathway by orthology. The organism may not use every step.
Class: Metabolism > Amino acid metabolism

## Histidine biosynthesis, PRPP => histidine (module M00026, complete in this genome)
1. 5-Phospho-alpha-D-ribose 1-diphosphate <=> 1-(5-Phospho-D-ribosyl)-ATP. 1-(5-Phospho-D-ribosyl)-ATP + Diphosphate <=> ATP + 5-Phospho-alpha-D-ribose 1-diphosphate (R01071, EC 2.4.2.17). Catalysed by ATP phosphoribosyltransferase: hisG (ABUW_3249); ATP phosphoribosyltransferase regulatory subunit: hisZ (ABUW_2746).
2. 1-(5-Phospho-D-ribosyl)-ATP => Phosphoribosyl-AMP. 1-(5-Phospho-D-ribosyl)-ATP + H2O <=> Phosphoribosyl-AMP + Diphosphate (R04035, EC 3.6.1.31). Catalysed by phosphoribosyl-AMP cyclohydrolase / phosphoribosyl-ATP pyrophosphohydrolase: hisIE (ABUW_3531).
3. Phosphoribosyl-AMP => 5-(5-Phospho-D-ribosylaminoformimino)-1-(5-phosphoribosyl)-imidazole-4-carboxamide. Phosphoribosyl-AMP + H2O <=> 5-(5-Phospho-D-ribosylaminoformimino)-1-(5-phosphoribosyl)-imidazole-4-carboxamide (R04037, EC 3.5.4.19). Catalysed by phosphoribosyl-AMP cyclohydrolase / phosphoribosyl-ATP pyrophosphohydrolase: hisIE.
4. 5-(5-Phospho-D-ribosylaminoformimino)-1-(5-phosphoribosyl)-imidazole-4-carboxamide <=> N-(5'-Phospho-D-1'-ribulosylformimino)-5-amino-1-(5''-phospho-D-ribosyl)-4-imidazolecarboxamide (R04640, EC 5.3.1.16). Catalysed by phosphoribosylformimino-5-aminoimidazole carboxamide ribotide isomerase: hisA (ABUW_0246).
5. N-(5'-Phospho-D-1'-ribulosylformimino)-5-amino-1-(5''-phospho-D-ribosyl)-4-imidazolecarboxamide => D-erythro-1-(Imidazol-4-yl)glycerol 3-phosphate. N-(5'-Phospho-D-1'-ribulosylformimino)-5-amino-1-(5''-phospho-D-ribosyl)-4-imidazolecarboxamide + L-Glutamine <=> D-erythro-1-(Imidazol-4-yl)glycerol 3-phosphate + 1-(5'-Phosphoribosyl)-5-amino-4-imidazolecarboxamide + L-Glutamate (R04558, EC 4.3.2.10). Catalysed by imidazole glycerol-phosphate synthase subunit HisF: hisF (ABUW_0240); imidazole glycerol-phosphate synthase subunit HisH: hisH (ABUW_0249).
6. D-erythro-1-(Imidazol-4-yl)glycerol 3-phosphate => 3-(Imidazol-4-yl)-2-oxopropyl phosphate. D-erythro-1-(Imidazol-4-yl)glycerol 3-phosphate <=> 3-(Imidazol-4-yl)-2-oxopropyl phosphate + H2O (R03457, EC 4.2.1.19). Catalysed by imidazoleglycerol-phosphate dehydratase: hisB (ABUW_0250).
7. 3-(Imidazol-4-yl)-2-oxopropyl phosphate <=> L-Histidinol phosphate. L-Histidinol phosphate + 2-Oxoglutarate <=> 3-(Imidazol-4-yl)-2-oxopropyl phosphate + L-Glutamate (R03243, EC 2.6.1.9). Catalysed by histidinol-phosphate aminotransferase: hisC (ABUW_3247).
8. L-Histidinol phosphate => L-Histidinol. L-Histidinol phosphate + H2O <=> L-Histidinol + Orthophosphate (R03013, EC 3.1.3.15). Catalysed by histidinol-phosphatase: ABUW_3466.
9. L-Histidinol => L-Histidinal. L-Histidinol + NAD+ <=> L-Histidinal + NADH + H+ (R03012, EC 1.1.1.23). Catalysed by histidinol dehydrogenase: hisD (ABUW_3248).
10. L-Histidinal => L-Histidine. L-Histidinal + H2O + NAD+ <=> L-Histidine + NADH + H+ (R01163, EC 1.1.1.23). Catalysed by histidinol dehydrogenase: hisD.

## Histidine degradation, histidine => N-formiminoglutamate => glutamate (module M00045, complete in this genome)
1. L-Histidine => Urocanate. L-Histidine <=> Urocanate + Ammonia (R01168, EC 4.3.1.3). Catalysed by histidine ammonia-lyase: hutH (ABUW_0078).
2. Urocanate => 4-Imidazolone-5-propanoate. 4-Imidazolone-5-propanoate <=> Urocanate + H2O (R02914, EC 4.2.1.49). Catalysed by urocanate hydratase: hutU (ABUW_0077).
3. 4-Imidazolone-5-propanoate => N-Formimino-L-glutamate. 4-Imidazolone-5-propanoate + H2O <=> N-Formimino-L-glutamate (R02288, EC 3.5.2.7). Catalysed by imidazolonepropionase: hutI (ABUW_0080).
4. N-Formimino-L-glutamate => N-Formyl-L-glutamate. Reaction R02286. No gene is listed for this step.
5. N-Formyl-L-glutamate => L-Glutamate. Reaction R00525. No gene is listed for this step.
  Alternative to steps 4-5: N-Formimino-L-glutamate => L-Glutamate. N-Formimino-L-glutamate + H2O <=> L-Glutamate + Formamide (R02285, EC 3.5.3.8). Catalysed by formiminoglutamase: hutG (ABUW_0081).

## Further reactions
  L-Glutamate + L-Cysteine => gamma-L-Glutamyl-L-cysteine. ATP + L-Glutamate + L-Cysteine <=> ADP + Orthophosphate + gamma-L-Glutamyl-L-cysteine (R00894, EC 6.3.2.2). Catalysed by glutamate---cysteine ligase: gshA (ABUW_0114).
  L-Histidine => Histamine. L-Histidine <=> Histamine + CO2 (R01167, EC 4.1.1.22). Catalysed by histidine decarboxylase: basG (ABUW_1182).

## Modules complete in this genome
  Histidine biosynthesis, PRPP => histidine (M00026)
  Histidine degradation, histidine => N-formiminoglutamate => glutamate (M00045)
